Alanine, aspartate and glutamate metabolism in an organism or community that the file does not name
Subsystem of Tepidimicrobiaceae_MAG_07__testmultiplegenomes_RAST_fbamodel_SEED_model (TheMEMOLab/SalmonMicrobialGenomeAtlas_SMGA), a genome-scale metabolic model of an organism or community that the file does not name. It holds 10 reactions and 14 genes.
The model file names no subsystems; reactions are grouped by the subsystem or pathway that their identifiers have in BiGG, VMH, KEGG or MetaCyc, so a group may be only a fragment of its pathway.

reaction | equation | compartment | EC | gene rule | PMID
Succinate-semialdehyde:NAD+ oxidoreductase | H2O + NAD + 4-Oxobutanoate => NADH + Succinate + 2 H+ | cytosol_0 | 1.2.1.16, 1.2.1.24 | Tepidimicrobiaceae_MAG_07__testmultiplegenomes.RAST.CDS.3838 | -
Carbon dioxide ammonia ligase ADP forming carbamate phosphorylating | H2O + 2 ATP + CO2 + NH3 => 2 ADP + Phosphate + 3 H+ + Carbamoylphosphate | cytosol_0 | 6.3.4.16, 6.3.4.16- | Tepidimicrobiaceae_MAG_07__testmultiplegenomes.RAST.CDS.3140 | -
L-Alanine:2-oxoglutarate aminotransferase | 2-Oxoglutarate + L-Alanine <=> Pyruvate + L-Glutamate | cytosol_0 | 2.6.1.2 | Tepidimicrobiaceae_MAG_07__testmultiplegenomes.RAST.CDS.4124 | -
L glutamine D fructose 6 phosphate isomerase deaminating | L-Glutamine + D-fructose-6-phosphate <=> L-Glutamate + D-Glucosamine phosphate | cytosol_0 | 2.6.1.16 | Tepidimicrobiaceae_MAG_07__testmultiplegenomes.RAST.CDS.2064 or Tepidimicrobiaceae_MAG_07__testmultiplegenomes.RAST.CDS.2341 | -
L-Glutamate:NAD+ oxidoreductase (deaminating) | H2O + NAD + L-Glutamate <=> NADH + NH3 + 2-Oxoglutarate + H+ | cytosol_0 | 1.4.1.2, 1.4.1.3, 1.4.1.4 | Tepidimicrobiaceae_MAG_07__testmultiplegenomes.RAST.CDS.1905 | -
L-Aspartate:2-oxoglutarate aminotransferase | 2-Oxoglutarate + L-Aspartate <=> L-Glutamate + Oxaloacetate | cytosol_0 | 2.6.1.1 | Tepidimicrobiaceae_MAG_07__testmultiplegenomes.RAST.CDS.3632 or (Tepidimicrobiaceae_MAG_07__testmultiplegenomes.RAST.CDS.3380 or Tepidimicrobiaceae_MAG_07__testmultiplegenomes.RAST.CDS.3622) | -
L-Glutamate:ammonia ligase (ADP-forming) | ATP + NH3 + L-Glutamate => ADP + Phosphate + L-Glutamine + H+ | cytosol_0 | 6.3.1.2 | Tepidimicrobiaceae_MAG_07__testmultiplegenomes.RAST.CDS.2612 | -
L-Aspartate:ammonia ligase (AMP-forming) | ATP + NH3 + L-Aspartate => PPi + AMP + 2 H+ + L-Asparagine | cytosol_0 | 6.3.1.1, 6.3.5.4 | Tepidimicrobiaceae_MAG_07__testmultiplegenomes.RAST.CDS.2912 | -
L-Asparagine amidohydrolase | H2O + L-Asparagine => NH3 + L-Aspartate | cytosol_0 | 3.5.1.1, 3.5.1.38 | Tepidimicrobiaceae_MAG_07__testmultiplegenomes.RAST.CDS.1815 or Tepidimicrobiaceae_MAG_07__testmultiplegenomes.RAST.CDS.501 | -
aspartate racemase | L-Aspartate <=> D-Aspartate | cytosol_0 | 5.1.1.13 | Tepidimicrobiaceae_MAG_07__testmultiplegenomes.RAST.CDS.2120 | -

Genes: Tepidimicrobiaceae_MAG_07__testmultiplegenomes.RAST.CDS.4124, Tepidimicrobiaceae_MAG_07__testmultiplegenomes.RAST.CDS.2912, Tepidimicrobiaceae_MAG_07__testmultiplegenomes.RAST.CDS.2064, Tepidimicrobiaceae_MAG_07__testmultiplegenomes.RAST.CDS.2341, Tepidimicrobiaceae_MAG_07__testmultiplegenomes.RAST.CDS.1905, Tepidimicrobiaceae_MAG_07__testmultiplegenomes.RAST.CDS.2120, Tepidimicrobiaceae_MAG_07__testmultiplegenomes.RAST.CDS.3838, Tepidimicrobiaceae_MAG_07__testmultiplegenomes.RAST.CDS.2612, Tepidimicrobiaceae_MAG_07__testmultiplegenomes.RAST.CDS.3140, Tepidimicrobiaceae_MAG_07__testmultiplegenomes.RAST.CDS.3632, Tepidimicrobiaceae_MAG_07__testmultiplegenomes.RAST.CDS.3380, Tepidimicrobiaceae_MAG_07__testmultiplegenomes.RAST.CDS.3622, Tepidimicrobiaceae_MAG_07__testmultiplegenomes.RAST.CDS.1815, Tepidimicrobiaceae_MAG_07__testmultiplegenomes.RAST.CDS.501